A KEGG organism pathway
Organism: Salmonella enterica subsp. enterica serovar Choleraesuis (Prokaryotes > Bacteria > Enterobacteria > Salmonella)
Derived from the reference map by orthology, which does not show that the pathway is active here.

[Reaction sequence 1]
1. D-Fructose 6-phosphate => D-Glucosamine 6-phosphate. L-Glutamine + D-Fructose 6-phosphate <=> L-Glutamate + D-Glucosamine 6-phosphate (R00768, EC 2.6.1.16). Catalysed by glutamine---fructose-6-phosphate transaminase (isomerizing): glmS (SCH_3774).
2. D-Glucosamine 6-phosphate <=> alpha-D-Glucosamine 1-phosphate. alpha-D-Glucosamine 1-phosphate <=> D-Glucosamine 6-phosphate (R02060, EC 5.4.2.10). Catalysed by phosphoglucosamine mutase: mrsA (SCH_3233).
3. alpha-D-Glucosamine 1-phosphate => N-Acetyl-alpha-D-glucosamine 1-phosphate. Acetyl-CoA + alpha-D-Glucosamine 1-phosphate <=> CoA + N-Acetyl-alpha-D-glucosamine 1-phosphate (R05332, EC 2.3.1.157). Catalysed by bifunctional UDP-N-acetylglucosamine pyrophosphorylase / glucosamine-1-phosphate N-acetyltransferase: glmU (SCH_3775).
4. N-Acetyl-alpha-D-glucosamine 1-phosphate => UDP-N-acetyl-alpha-D-glucosamine. UTP + N-Acetyl-alpha-D-glucosamine 1-phosphate <=> Diphosphate + UDP-N-acetyl-alpha-D-glucosamine (R00416, EC 2.7.7.23). Catalysed by bifunctional UDP-N-acetylglucosamine pyrophosphorylase / glucosamine-1-phosphate N-acetyltransferase: glmU.
5. UDP-N-acetyl-alpha-D-glucosamine => UDP-N-acetyl-3-(1-carboxyvinyl)-D-glucosamine. Phosphoenolpyruvate + UDP-N-acetyl-alpha-D-glucosamine <=> UDP-N-acetyl-3-(1-carboxyvinyl)-D-glucosamine + Orthophosphate (R00660, EC 2.5.1.7). Catalysed by UDP-N-acetylglucosamine 1-carboxyvinyltransferase: murA (SCH_3245).
6. UDP-N-acetyl-3-(1-carboxyvinyl)-D-glucosamine => UDP-N-acetylmuramate. UDP-N-acetylmuramate + NAD+ <=> UDP-N-acetyl-3-(1-carboxyvinyl)-D-glucosamine + NADH + H+ (R03191, EC 1.3.1.98). Catalysed by UDP-N-acetylmuramate dehydrogenase: murB (SCH_4025). Alternatively: UDP-N-acetylmuramate + NADP+ <=> UDP-N-acetyl-3-(1-carboxyvinyl)-D-glucosamine + NADPH + H+ (R03192, EC 1.3.1.98). Catalysed by UDP-N-acetylmuramate dehydrogenase: murB.

[Reaction sequence 2]
1. alpha-D-Glucose => alpha-D-Glucose 6-phosphate. ATP + alpha-D-Glucose <=> ADP + alpha-D-Glucose 6-phosphate (R01786, EC 2.7.1.2). Catalysed by glucokinase: glk (SCH_2406).
2. alpha-D-Glucose 6-phosphate <=> D-Glucose 1-phosphate. D-Glucose 1-phosphate <=> alpha-D-Glucose 6-phosphate (R00959, EC 5.4.2.2). Catalysed by phosphoglucomutase: pgm (SCH_0718).
3. D-Glucose 1-phosphate <=> UDP-glucose. UTP + D-Glucose 1-phosphate <=> Diphosphate + UDP-glucose (R00289, EC 2.7.7.9). Catalysed by UTP--glucose-1-phosphate uridylyltransferase: galU (SCH_1747), galF (SCH_2099).

[Reaction sequence 3]
1. D-Fructose 6-phosphate <=> D-Mannose 6-phosphate. D-Mannose 6-phosphate <=> D-Fructose 6-phosphate (R00772, EC 5.3.1.8). Catalysed by mannose-6-phosphate isomerase: manA (SCH_1484).
2. D-Mannose 6-phosphate <=> D-Mannose 1-phosphate (R01818, EC 5.4.2.8). Catalysed by phosphomannomutase: manB (SCH_2093), cpsG (SCH_2105).
3. D-Mannose 1-phosphate <=> GDP-mannose. GTP + D-Mannose 1-phosphate <=> Diphosphate + GDP-mannose (R00885, EC 2.7.7.13). Catalysed by mannose-1-phosphate guanylyltransferase: manC (SCH_2094), manC (SCH_2106).

[Reaction sequence 4]
1. alpha-D-Galactose => alpha-D-Galactose 1-phosphate. ATP + alpha-D-Galactose <=> ADP + alpha-D-Galactose 1-phosphate (R01092, EC 2.7.1.6). Catalysed by galactokinase: galK (SCH_0772).
2. alpha-D-Galactose 1-phosphate <=> UDP-alpha-D-galactose. UDP-glucose + alpha-D-Galactose 1-phosphate <=> D-Glucose 1-phosphate + UDP-alpha-D-galactose (R00955, EC 2.7.7.12). Catalysed by UDPglucose--hexose-1-phosphate uridylyltransferase: galT (SCH_0773).

[Further reactions]
- 1,6-Anhydro-N-acetyl-beta-muramate => N-Acetylmuramic acid 6-phosphate. ATP + 1,6-Anhydro-N-acetyl-beta-muramate + H2O <=> ADP + N-Acetylmuramic acid 6-phosphate (R12755, EC 2.7.1.170). Catalysed by anhydro-N-acetylmuramic acid kinase: ydhH (SCH_1464).
- UDP-glucose => UDP-glucuronate. UDP-glucose + H2O + 2 NAD+ <=> UDP-glucuronate + 2 NADH + 2 H+ (R00286, EC 1.1.1.22). Catalysed by UDPglucose 6-dehydrogenase: udg (SCH_2090).
- N-Acetyl-D-glucosamine => N-Acetyl-D-glucosamine 6-phosphate. ATP + N-Acetyl-D-glucosamine <=> ADP + N-Acetyl-D-glucosamine 6-phosphate (R01201, EC 2.7.1.59). Catalysed by N-acetylglucosamine kinase: ycfX (SCH_1170).
- UDP-glucose <=> UDP-alpha-D-galactose (R00291, EC 5.1.3.2). Catalysed by UDP-glucose 4-epimerase: galE (SCH_0774).
- D-Glucosamine 6-phosphate => D-Fructose 6-phosphate. D-Glucosamine 6-phosphate + H2O <=> D-Fructose 6-phosphate + Ammonia (R00765, EC 3.5.99.6). Catalysed by glucosamine-6-phosphate deaminase: nagB (SCH_0705).
- UDP-N-acetyl-alpha-D-glucosamine <=> UDP-N-acetyl-D-mannosamine (R00420, EC 5.1.3.14). Catalysed by UDP-N-acetylglucosamine 2-epimerase (non-hydrolysing): wecB (SCH_3825).
- N-Acetyl-D-mannosamine => N-Acetyl-D-mannosamine 6-phosphate. ATP + N-Acetyl-D-mannosamine <=> ADP + N-Acetyl-D-mannosamine 6-phosphate (R02705, EC 2.7.1.60). Catalysed by N-acylmannosamine kinase: nanK (SCH_3274).
- N-Acetyl-D-mannosamine 6-phosphate <=> N-Acetyl-D-glucosamine 6-phosphate. N-Acetyl-D-glucosamine 6-phosphate <=> N-Acetyl-D-mannosamine 6-phosphate (R02087, EC 5.1.3.9). Catalysed by N-acylglucosamine-6-phosphate 2-epimerase: SCH_1079, nanE (SCH_3275).
- N-Acetyl-D-glucosamine 6-phosphate => D-Glucosamine 6-phosphate. N-Acetyl-D-glucosamine 6-phosphate + H2O <=> D-Glucosamine 6-phosphate + Acetate (R02059, EC 3.5.1.25). Catalysed by N-acetylglucosamine-6-phosphate deacetylase: nagA (SCH_0704).
- N-Acetyl-D-glucosamine => N-Acetyl-D-glucosamine 6-phosphate. Protein N(pi)-phospho-L-histidine + N-Acetyl-D-glucosamine <=> Protein histidine + N-Acetyl-D-glucosamine 6-phosphate (R05199, EC 2.7.1.193). Catalysed by sugar PTS system EIIA component: crr (SCH_2431); N-acetylglucosamine PTS system EIICBA or EIICB component: nagE (SCH_0706).
- Chitobiose => N-Acetyl-D-glucosamine. Chitobiose + H2O <=> 2 N-Acetyl-D-glucosamine (R00022, EC 3.2.1.52). Catalysed by beta-N-acetylhexosaminidase: nagZ (SCH_1159).
- N-Acetylmuramic acid 6-phosphate <=> N-Acetyl-D-glucosamine 6-phosphate. (R)-Lactate + N-Acetyl-D-glucosamine 6-phosphate <=> N-Acetylmuramic acid 6-phosphate + H2O (R08555, EC 4.2.1.126). Catalysed by N-acetylmuramic acid 6-phosphate etherase: SCH_2566.
- N-Acetylmuramate => N-Acetylmuramic acid 6-phosphate. N-Acetylmuramate + Protein N(pi)-phospho-L-histidine <=> N-Acetylmuramic acid 6-phosphate + Protein histidine (R08559, EC 2.7.1.192). Catalysed by sugar PTS system EIIA component: crr.
- alpha-D-Glucose 6-phosphate <=> beta-D-Fructose 6-phosphate (R02740, EC 5.3.1.9). Catalysed by glucose-6-phosphate isomerase: pgi (SCH_4100).
- alpha-D-Glucose 6-phosphate <=> D-Fructose 6-phosphate (R13199, EC 5.3.1.9). Catalysed by glucose-6-phosphate isomerase: pgi.
- D-Glucose 1-phosphate <=> ADP-glucose. ATP + D-Glucose 1-phosphate <=> Diphosphate + ADP-glucose (R00948, EC 2.7.7.27). Catalysed by glucose-1-phosphate adenylyltransferase: glgC (SCH_3466).
- D-Glucose 1-phosphate => dTDP-glucose. dTTP + D-Glucose 1-phosphate <=> Diphosphate + dTDP-glucose (R02328, EC 2.7.7.24). Catalysed by glucose-1-phosphate thymidylyltransferase: rffH (SCH_3828).
- D-Mannose => D-Mannose 6-phosphate. Protein N(pi)-phospho-L-histidine + D-Mannose <=> Protein histidine + D-Mannose 6-phosphate (R02630, EC 2.7.1.191). Catalysed by mannose PTS system EIIAB component: manX (SCH_1824); mannose PTS system EIIC component: manY (SCH_1825); mannose PTS system EIID component: manZ (SCH_1826).
- D-Fructose => D-Fructose 6-phosphate. ATP + D-Fructose <=> ADP + D-Fructose 6-phosphate (R00760, EC 2.7.1.4). Catalysed by fructokinase: yajF (SCH_0434).
- D-Glucose => alpha-D-Glucose 6-phosphate. Protein N(pi)-phospho-L-histidine + D-Glucose <=> Protein histidine + alpha-D-Glucose 6-phosphate (R02738, EC 2.7.1.199). Catalysed by sugar PTS system EIIA component: crr; glucose PTS system EIICB or EIICBA component: ptsG (SCH_1153).

The pathway described above: Amino sugar and nucleotide sugar metabolism - Salmonella enterica subsp. enterica serovar Choleraesuis
KEGG pathway sec00520
Class: Metabolism > Glycan biosynthesis and metabolism

[Modules complete in this genome]
- UDP-Glc biosynthesis, Glc => UDP-Glc (M00549)
- UDP-Gal biosynthesis, Gal => UDP-Gal (M00554)
- UDP-GlcNAc biosynthesis, prokaryotes, Fru-6P => UDP-GlcNAc (M00909)
- UDP-MurNAc biosynthesis, Fru-6P => UDP-MurNAc (M00995)
- GDP-Man biosynthesis, Fru-6P => GDP-Man (M01000)
